Cardiolipin Biosynthesis CL(12:0/15:1(9Z)/22:1(11Z)/23:1(11Z)) (SMP0006350, PW007148)

Organism: Saccharomyces cerevisiae
Category: Metabolite Pathway / Metabolic

Summary
The biosynthesis of cardiolipin (CL) begins in the endoplasmic reticulum. Glycerone phosphate interacts with an NADPH resulting in the release of NADP and glycerol 3-phosphate. Glycerol 3-phosphate reacts with glycerol-3-phosphate O-acyltransferase resulting in the release of 1-acyl-sn-glycerol 3-phosphate (lysophosphatidic acid or LysoPA). The resulting compound reacts with an acyl-CoA via lysophosphatidate acyltransferase, resulting in the release of a phosphatidic acid (PA or 1,2-diacyl-sn-glycerol 3-phosphate). Phosphatidic acid is transported to the mitochondrial outer membrane. Once in, it gets transported into the mitochondrial inner membrane. The phosphatidic acid reacts with cytidine triphosphate through a phosphatidate cytidyltransferase resulting in the release of a CDP-diacylglycerol (CDP-DG). The resulting compound reacts with a glycerol 3-phosphate through a CDP-diacylglycerol-glycerol-3-phosphate 3-phosphatidyltransferase resulting in the release of cytidine monophosphate and phosphatidylglycerophosphate (PGP). PGP reacts with phosphatidylglycerophosphatase GEP4 resulting in the release of phosphatidylglycerol (PG). PG reacts with a CDP-DG through a cardiolipin synthase resulting in the release of CL and cytidine monophosphate. Cardiolipin remodelling begins with the removal of an acyl chain to form 1-monolysocardiolipin (1-MLCL) via the lipase Cld1p. This is followed by the enzyme Taz1p transferring an acyl chain from a phospholipid (e.g. phosphatidylcholine) to reform cardiolipin.

Proteins
Glycerol-3-phosphate O-acyltransferase 2 (GPT2, P36148); Glycerol-3-phosphate O-acyltransferase 1 (SCT1, P32784); acyl-CoA:lyso-phospholipid acyltransferase (ALE1, Q08548); Probable 1-acyl-sn-glycerol-3-phosphate acyltransferase (SLC1, P33333); Lipase 4 (TGL4, P36165); Lysophosphatidic acid:oleoyl-CoA acyltransferase 1 (LOA1, Q06508); Lipase 5 (TGL5, Q12043); CDP-diacylglycerol--glycerol-3-phosphate 3-phosphatidyltransferase (PGS1, P25578); Phosphatidate cytidylyltransferase, mitochondrial (TAM41, P53230); Phosphatidylglycerophosphatase GEP4, mitochondrial (GEP4, P38812); Protein UPS1, mitochondrial (UPS1, Q05776); Mitochondrial distribution and morphology protein 34 (MDM34, P53083); Phosphatidate cytidylyltransferase (CDS1, P38221); Mitochondrial distribution and morphology protein 35 (MDM35, O60200); Maintenance of mitochondrial morphology protein 1 (MMM1, P41800); Mitochondrial distribution and morphology protein 10 (MDM10, P18409); Mitochondrial distribution and morphology protein 12 (MDM12, Q92328); Cardiolipin synthase (CMP-forming) (CRD1, Q07560); lipase Cldp1 (CENPK1137D_3078, N1P9W4); transacylase Taz1p (CENPK1137D_1833, N1NWI7)

Metabolites
(2E)-Hexadecenoyl-CoA; 1-MLCL(0:0/16:0/16:0/16:0); 1-palmitoylglycerol 3-phosphate; 2-MLCL(16:0/16:0/16:0/0:0); CDP-DG(12:0/15:1(9Z)); CDP-DG(16:0/16:0); CL(12:0/15:1(9Z)/22:1(11Z)/23:1(11Z)); Coenzyme A; Cytidine monophosphate; Cytidine triphosphate; Glycerol 3-phosphate; Glycerone phosphate; Hydrogen Ion; NADP; NADPH; PA(12:0/15:1(9Z)); PG(16:0/16:0); PGP(16:0/16:0); Palmityl-CoA; Phosphate; Pyrophosphate; Water

Reactions
1. Hydrogen Ion + Glycerone phosphate + NADPH => NADP + Glycerol 3-phosphate
2. (2E)-Hexadecenoyl-CoA + Glycerol 3-phosphate => Coenzyme A + 1-palmitoylglycerol 3-phosphate; catalyst: Glycerol-3-phosphate O-acyltransferase (GPT2, SCT1)
3. Palmityl-CoA + 1-palmitoylglycerol 3-phosphate => Coenzyme A + PA(12:0/15:1(9Z)); catalyst: oleoyl-CoA: lysophosphatidate acyltransferase (LOA1, ALE1, TGL4, SLC1, TGL5)
4. Transport: PA(12:0/15:1(9Z)) [Mitochondrial Outer Membrane] => PA(12:0/15:1(9Z)) [Inner Membrane]; transporter: Ups1/Mdm35p heterodimer (UPS1, MDM35)
5. Transport: PA(12:0/15:1(9Z)) [Endoplasmic Reticulum] => PA(12:0/15:1(9Z)) [Mitochondrial Outer Membrane]; transporter: ERMES COMPLEX (MMM1, MDM12, MDM10, MDM34)
6. Cytidine triphosphate + Hydrogen Ion + PA(12:0/15:1(9Z)) => CDP-DG(12:0/15:1(9Z)) + Pyrophosphate; catalyst: Phosphatidate cytidylyltransferase (CDS1, TAM41); EC 2.7.7.41
7. CDP-DG(12:0/15:1(9Z)) + Glycerol 3-phosphate => Cytidine monophosphate + PGP(16:0/16:0) + Hydrogen Ion; catalyst: CDP-diacylglycerol--glycerol-3-phosphate 3-phosphatidyltransferase (PGS1); EC 2.7.8.5
8. Water + PGP(16:0/16:0) => PG(16:0/16:0) + Phosphate; catalyst: Phosphatidylglycerophosphatase GEP4, mitochondrial (GEP4); EC 3.1.3.27
9. PG(16:0/16:0) + CDP-DG(16:0/16:0) => Cytidine monophosphate + CL(12:0/15:1(9Z)/22:1(11Z)/23:1(11Z)) + Hydrogen Ion; catalyst: Cardiolipin synthase (CMP-forming) (CRD1); EC 2.7.8.41
10. CL(12:0/15:1(9Z)/22:1(11Z)/23:1(11Z)) => CL(12:0/15:1(9Z)/22:1(11Z)/23:1(11Z)) (the change is not specified)
11. CL(12:0/15:1(9Z)/22:1(11Z)/23:1(11Z)) => 1-MLCL(0:0/16:0/16:0/16:0); catalyst: lipase Cldp1 (CENPK1137D_3078)
12. 1-MLCL(0:0/16:0/16:0/16:0) => 2-MLCL(16:0/16:0/16:0/0:0)
13. 2-MLCL(16:0/16:0/16:0/0:0) => 2-MLCL(16:0/16:0/16:0/0:0) (the change is not specified)
14. 2-MLCL(16:0/16:0/16:0/0:0) => CL(12:0/15:1(9Z)/22:1(11Z)/23:1(11Z)); catalyst: transacylase Taz1p (CENPK1137D_1833)

References
PMID 8196651, PMID 7961476, PMID 15210723, PMID 7476212, PMID 8789261, PMID 9169874, PMID 11544256, PMID 8196765, PMID 24374639, PMID 7608137, PMID 1332308, PMID 8972579, PMID 8203164